Path2Models BMID000000142664: genome-scale metabolic model of Chlamydia trachomatis F/SW5
Generated automatically from KEGG and MetaCyc with the SuBliMinaL Toolbox for the Path2Models project (PMID 24180668). The file also holds 915 placeholder transport steps without genes, one for each metabolite, which are not listed.

The model has 817 reactions, 1770 metabolites and 452 genes. Metabolites by compartment: intracellular 869, extracellular 868, biomass 33.
The model assigns no subsystems; reactions are grouped by the KEGG pathway of their KEGG reaction, so a group may be only a fragment of its pathway. Arrows are two-way because the pipeline did not curate directions.

Subsystems (reactions, genes):
- Reactions with no subsystem: 363, 149
- Purine metabolism: 48, 38
- Pyrimidine metabolism: 45, 36
- Fatty acid biosynthesis: 43, 11
- Glycolysis / Gluconeogenesis: 27, 32
- Aminoacyl-tRNA biosynthesis: 26, 42
- Pyruvate metabolism: 22, 23
- One carbon pool by folate: 21, 8
- Citrate cycle (TCA cycle): 20, 17
- Carbon fixation in photosynthetic organisms: 18, 20
- Phenylalanine, tyrosine and tryptophan biosynthesis: 17, 18
- Pentose phosphate pathway: 15, 20
- Terpenoid backbone biosynthesis: 15, 18
- Valine, leucine and isoleucine degradation: 14, 10
- Carbon fixation pathways in prokaryotes: 14, 19
- Peptidoglycan biosynthesis: 13, 15
- Folate biosynthesis: 13, 6
- Biotin metabolism: 13, 7
- Porphyrin and chlorophyll metabolism: 13, 20
- Methane metabolism: 12, 16
- Amino sugar and nucleotide sugar metabolism: 12, 17
- Ubiquinone and other terpenoid-quinone biosynthesis: 12, 4
- Lysine biosynthesis: 12, 16
- Glycerophospholipid metabolism: 12, 21
- Lipopolysaccharide biosynthesis: 12, 16
- Glycine, serine and threonine metabolism: 10, 15
- Riboflavin metabolism: 10, 10
- Starch and sucrose metabolism: 9, 10
- Glyoxylate and dicarboxylate metabolism: 8, 5
- Fructose and mannose metabolism: 7, 9
- Biosynthesis of unsaturated fatty acids: 7, 4
- Valine, leucine and isoleucine biosynthesis: 7, 2
- Pantothenate and CoA biosynthesis: 7, 5
- Cysteine and methionine metabolism: 5, 6
- Selenocompound metabolism: 5, 3
- Sulfur metabolism: 5, 2
- Galactose metabolism: 5, 2
- Glutathione metabolism: 4, 5
- Alanine, aspartate and glutamate metabolism: 4, 3
- Nicotinate and nicotinamide metabolism: 4, 2
- Lipoic acid metabolism: 4, 5
- Butanoate metabolism: 4, 4
- Propanoate metabolism: 3, 6
- D-Glutamine and D-glutamate metabolism: 3, 3
- Thiamine metabolism: 3, 5
- Glucosinolate biosynthesis: 3, 1
- Lysine degradation: 2, 3
- Glycerolipid metabolism: 2, 7
- Monoterpenoid biosynthesis: 2, 0
- Inositol phosphate metabolism: 1, 2
- Pentose and glucuronate interconversions: 1, 2
- Cyanoamino acid metabolism: 1, 2
- Benzoxazinoid biosynthesis: 1, 2
- Tetracycline biosynthesis: 1, 4
- Aflatoxin biosynthesis: 1, 4
- Zeatin biosynthesis: 1, 1
- Biosynthesis of ansamycins: 1, 1
- Toluene degradation: 1, 1
- Arginine and proline metabolism: 1, 1
- Fatty acid elongation: 1, 0
- Phenylalanine metabolism: 1, 1
- Tropane, piperidine and pyridine alkaloid biosynthesis: 1, 1
- D-Alanine metabolism: 1, 1
- alpha-Linolenic acid metabolism: 1, 1

Biomass reaction BIOMASS_REACTION: glycine + L-tyrosine zwitterion + L-aspartate(1-) + L-lysinium(1+) + L-threonine zwitterion + L-isoleucine zwitterion + L-leucine zwitterion + L-valine zwitterion + L-argininium(1+) + L-asparagine zwitterion + glutamate(1-) + L-glutamine zwitterion + L-proline + L-histidine zwitterion + L-alanine zwitterion + L-serine + L-cysteine zwitterion + L-methionine zwitterion + L-phenylalanine + L-tryptophan zwitterion + AMP + GMP(3-) + CMP + UMP(2-) + dAMP + dGMP(2-) + dCMP(2-) + dTMP + glycogen + ATP => ADP + phosphate + biomass